succinate to cytochrome c oxidase via plastocyanin in an organism or community that the file does not name
Subsystem of B_wexlerae (DriesClose/Validation-PaRMMoSaHN), a genome-scale metabolic model of an organism or community that the file does not name. It holds 6 reactions and 3 genes.

1. fumarate reductase, EC 1.3.5.1
   Fumarate + Menaquinol 8 -> Succinate + Menaquinone 8  (cytosol)
   Genes: (KMAKEL_05360 or KMAKEL_16890) and KMAKEL_10790

2. fumarate reductase complex (i.e. FRD, involved in anaerobic respiration, repressed in aerobic respiration), EC 1.3.5.1
   Succinate + Ubiquinone-8 -> Fumarate + Ubiquinol-8  (cytosol)
   Genes: KMAKEL_05360 or KMAKEL_16890

3. fumarate reductase, EC 1.3.5.1
   Fumarate + 2-Demethylmenaquinol 8 -> Succinate + 2-Demethylmenaquinone 8  (cytosol)
   Genes: (KMAKEL_05360 or KMAKEL_16890) and KMAKEL_10790

4. Succinic dehydrogenase, EC 1.3.5.1
   Succinate + Ubiquinone-6 -> Fumarate + Ubiquinol-6  (cytosol)
   Genes: KMAKEL_05360 or KMAKEL_16890

5. succinate dehydrogenase (menaquinol 7:0 proton), EC 1.3.5.1
   Fumarate [cytosol] + mql7 [extracellular space] <-> Succinate [cytosol] + Menaquinone 7 [extracellular space]
   Genes: (KMAKEL_05360 or KMAKEL_16890) and KMAKEL_10790

6. succinate dehydrogenase (methylmenaquinol 7: 0proton), EC 1.3.5.1
   Fumarate [cytosol] + methymenaquinol 7 [extracellular space] -> Succinate [cytosol] + methylmenaquinone 7 [extracellular space]
   Genes: (KMAKEL_05360 or KMAKEL_16890) and KMAKEL_10790

Genes: KMAKEL_05360, KMAKEL_16890, KMAKEL_10790